Path2Models BMID000000142468: Streptomycin biosynthesis
Organism: Escherichia coli P12b
6 reactions and 9 genes.
The model assigns no subsystems; reactions are grouped by the KEGG pathway of their KEGG reaction, so a group may be only a fragment of its pathway. Arrows are two-way because the pipeline did not curate directions.

1. ATP:D-glucose 6-phosphotransferase (MNXR2720_i), EC 2.7.1.1, 2.7.1.2
   H(+) + beta-D-glucose 6-phosphate(2-) + ADP <-> ATP + D-glucopyranose  (intracellular)
   Genes: P12B_c2507
   KEGG R00299

2. dTDPglucose 4,6-hydro-lyase (MNXR5009_i), EC 4.2.1.46
   H2O + dTDP-4-dehydro-6-deoxy-alpha-D-glucose <-> dTDP-alpha-D-glucose  (intracellular)
   Genes: P12B_c3916 or MetaCyc_GI9X_3991_MONOMER
   KEGG R06513

3. dTTP:alpha-D-glucose-1-phosphate thymidylyltransferase (MNXR31449_i), EC 2.7.7.24, 2.7.7.33
   H(+) + diphosphate(3-) + dTDP-alpha-D-glucose <-> H(+) + dTTP(3-) + alpha-D-glucose 1-phosphate(2-)  (intracellular)
   Genes: P12B_c3917 or MetaCyc_GI9X_3992_MONOMER or MetaCyc_GI9X_3993_MONOMER
   KEGG R02328

4. alpha-D-Glucose 1-phosphate 1,6-phosphomutase (MNXR53829_i), EC 5.4.2.2, 5.4.2.5
   beta-D-glucose 6-phosphate(2-) <-> alpha-D-glucose 1-phosphate(2-)  (intracellular)
   Genes: P12B_c0660
   KEGG R08639

5. 1D-myo-inositol-3-phosphate lyase (isomerizing) (MNXR60386_i), EC 5.5.1.4
   beta-D-glucose 6-phosphate(2-) <-> 1D-myo-inositol 3-phosphate(2-)  (intracellular)
   KEGG R07324

6. 1D-myo-Inositol 3-phosphate phosphohydrolase (MNXR3546_i), EC 3.1.3.25
   H2O + 1D-myo-inositol 3-phosphate(2-) <-> myo-inositol + phosphate  (intracellular)
   Genes: P12B_c2633 or MetaCyc_GI9X_2680_MONOMER
   KEGG R01187